One subsystem of Lactobacillus selangorensis strain ATCC BAA-66 (Tjmoutinho/Lactobacillus), a genome-scale metabolic model of Lactobacillus selangorensis: 7 reactions and 4 genes.
The model file names no subsystems; reactions are grouped by the subsystem or pathway that their identifiers have in BiGG, VMH, KEGG or MetaCyc, so a group may be only a fragment of its pathway.

reaction | equation | compartment | EC | gene rule | PMID
ATP:pantothenate 4'-phosphotransferase | ATP + PAN <-> ADP + H+ + 4-phosphopantothenate | cytosol | 2.7.1.33 | 81857_._3_._peg_._1670 or 81857_._3_._peg_._1670 | -
ATP:pantothenate 4'-phosphotransferase | ATP + N-Pantothenoylcysteine <-> ADP + H+ + (R)-4'-Phosphopantothenoyl-L-cysteine | cytosol | 2.7.1.33 | 81857_._3_._peg_._1670 | -
(R)-Pantoate:NADP+ 2-oxidoreductase | NADP + Pantoate <-> NADPH + H+ + 2-Dehydropantoate | cytosol | 1.1.1.169 | 81857_._3_._peg_._1277 or 81857_._3_._peg_._1277 | -
ATP:pantothenate 4'-phosphotransferase | ATP + Pantetheine <-> ADP + H+ + Phosphopantetheine | cytosol | 2.7.1.33, 2.7.1.34 | 81857_._3_._peg_._1670 | -
ATP:pantetheine-4'-phosphate adenylyltransferase | ATP + Phosphopantetheine <-> PPi + Dephospho-CoA | cytosol | 2.7.7.3 | 81857_._3_._peg_._286 | -
ATP:dephospho-CoA 3'-phosphotransferase | ATP + Dephospho-CoA -> ADP + CoA + H+ | cytosol | 2.7.1.24 | 81857_._3_._peg_._637 | -
[Acyl-carrier-protein] 4'-pantetheine-phosphohydrolase | 2 H+ + Phosphopantetheine + apo-ACP -> H2O + ACP | cytosol | 3.1.4.14 | - | -

Subsystem: Pantothenate and CoA biosynthesis